AGORA2 Helicobacter pylori F57, a genome-scale metabolic model of Helicobacter pylori F57: subsystems with one or two reactions
Reactions are grouped by the subsystem they have in other AGORA2 strains.

Ascorbate and aldarate metabolism
1. 2-Dehydro-3-deoxy-L-arabinonate hydro-lyase, EC 4.2.1.43
   2-Dehydro-3-deoxy-L-pentonate → 2,5-Dioxopentanoate + H2O  (cytoplasm)
   Genes: HPF57_RS06690 or WP_014535670.1
2. L-Gulono-1,4-lactone lactonohydrolase
   L-gulono-1,4-lactone + H2O ⇌ L-gulonate + H+  (cytoplasm)
   Genes: pth

Benzoate degradation
1. 4-oxalocrotonate tautomerase, EC 5.3.2.6
   2-Hydroxymuconate ⇌ 4-Oxalocrotonate  (cytoplasm)
   Genes: HPF57_RS04730

Butanoate metabolism
1. 2-hydroxyglutarate dehydrogenase, EC 1.1.99.2
   2-Oxoglutarate + H+ + NADH ⇌ 2-hydroxyglutarate + NAD+  (cytoplasm)
   Genes: WP_000285122.1 or HPF57_RS00690

Zeatin biosynthesis
1. 2-Isopentenyl-diphosphate:ATP delta2-isopentenyltransferase
   ATP + Dimethylallyl diphosphate + H+ ⇌ Isopentenyladenosine-5-triphosphate + Diphosphate  (cytoplasm)
   Genes: WP_000601384.1 or HPF57_RS06125
2. 2-Isopentenyl-diphosphate:ADP delta2-isopentenyltransferase
   ADP + Dimethylallyl diphosphate + H+ ⇌ Isopnetenyladenosine-5-diphosphate + Diphosphate  (cytoplasm)
   Genes: WP_000601384.1 or HPF57_RS06125

Carbon fixation pathways in prokaryotes
1. 3-Hydroxypropionyl-CoA hydro-lyase
   3-hydroxypropanoyl-CoA(4-) ⇌ H2O + acryloyl-CoA(4-)  (cytoplasm)
   Genes: WP_001124063.1 or HPF57_RS05420

Aminobenzoate degradation
1. 4 hydroxybenzoate carboxy lyase phenol forming
   4-hydroxybenzoate + H+ ⇌ CO2 + Phenol  (cytoplasm)
   Genes: WP_000561098.1
2. Acylamide aminohydrolase, EC 3.5.1.4
   Benzamide + H2O → benzoate + Ammonium  (cytoplasm)
   Genes: HPF57_RS01735

Plant polysaccharide degradation
1. UDP-apiose:apigenin 7-O-beta-D-glucoside 2-O-beta-D-apiofuranosyltransferase
   Apigenin 7-O-beta-D-glucoside + UDP-apiose ⇌ Apigenin 7-O-[beta-D-apiosyl-(1->2)-beta-D-glucoside] + H+ + UDP  (cytoplasm)
   Genes: HPF57_RS01670

Steroid metabolism
1. Acetyl-CoA:cortisol O-acetyltransferase
   Acetyl-CoA + cortisol ⇌ CoA + Hydrocortisone acetate  (cytoplasm)
   Genes: cysE

Nucleotide salvage pathway
1. Adenine Phosphoribosyltransferase, EC 2.4.2.7, 2.4.2.8
   Adenine + 5-Phospho-alpha-D-ribose 1-diphosphate → AMP + Diphosphate  (cytoplasm)
   Genes: WP_001006117.1 or HPF57_RS03025
2. Guanine Phosphoribosyltransferase, EC 2.4.2.22, 2.4.2.7, 2.4.2.8
   Guanine + 5-Phospho-alpha-D-ribose 1-diphosphate → GMP + Diphosphate  (cytoplasm)
   Genes: HPF57_RS03800

Atrazine degradation
1. biuret amidohydrolase
   Biuret + H2O ⇌ Allophanate + Ammonium  (cytoplasm)
   Genes: WP_001185877.1 or HPF57_RS04090
2. Biuret amidohydrolase
   Biuret + H2O + H+ ⇌ CO2 + Ammonium + Urea  (cytoplasm)
   Genes: HPF57_RS04090 or WP_001185877.1

Transport, extracellular
1. Benzamide diffusion extracellular to periplasm
   Benzamide [extracellular] ⇌ Benzamide [periplasm]

C5-branched dibasic acid metabolism
1. (3S)-citryl-CoA oxaloacetate-lyase (acetyl-CoA-forming)
   (3S)-Citryl-CoA ⇌ Acetyl-CoA + H+ + Oxaloacetate  (cytoplasm)
   Genes: HPF57_RS01730 or WP_000208802.1

Oxidative phosphorylation
1. Cytochrome c peroxidase, EC 1.11.1.5
   2 Ferrocytochrome C + Hydrogen peroxide + 2 H+ → 2 Ferricytochrome c + 2 H2O  (cytoplasm)
   Genes: WP_000881253.1
2. Inorganic Diphosphatase, EC 3.6.1.1
   H2O + Diphosphate → H+ + 2 phosphate  (cytoplasm)
   Genes: HPF57_RS03265 or WP_001047366.1

Squalene and cholesterol synthesis
1. Diphosphomevalonate Decarboxylase, Cytosol
   (R)-5-Diphosphomevalonate + ATP → ADP + CO2 + Isopentenyl diphosphate + phosphate  (cytoplasm)
   Genes: WP_001871875.1
2. (2E,6E)-farnesyl-diphosphate diphosphate-lyase(alpha-farnesene-forming)
   Farnesyl diphosphate ⇌ alpha-Farnesene + Diphosphate  (cytoplasm)
   Genes: WP_001094060.1 or HPF57_RS03470

tRNA Charging
1. glutamyl-tRNA reductase, EC 1.2.1.70
   L-Glutamyl-tRNA(Glu) + H+ + NADPH → L-Glutamate 1-semialdehyde + NADP+ + tRNA (Glu)  (cytoplasm)
   Genes: HPF57_RS01305 or WP_000418294.1
2. Glutamyl-tRNA synthetase, EC 6.1.1.17
   ATP + L-glutamate + tRNA (Glu) → AMP + L-Glutamyl-tRNA(Glu) + Diphosphate  (cytoplasm)
   Genes: HPF57_RS02535

Glyoxylate and dicarboxylate metabolism
1. Glycolate oxidase, EC 1.1.3.15
   glycolate + O2 → glyoxylate + Hydrogen peroxide  (cytoplasm)
   Genes: HPF57_RS02695
2. (S)-2-Hydroxy-acid:oxygen 2-oxidoreductase
   O2 + (S)-2-Hydroxy acid ⇌ 2-Oxocarboxylate + Hydrogen peroxide  (cytoplasm)
   Genes: HPF57_RS02695

Geraniol degradation
1. geranial:NAD+ oxidoreductase
   H2O + NAD+ + trans-Citral ⇌ Geranic acid + 2 H+ + NADH  (cytoplasm)
   Genes: HPF57_RS05885 or WP_000860907.1

Sphingolipid metabolism
1. Sphingomyelin Phosphodiesterase, EC 3.1.4.12
   H2O + sphingomyelin betaine → choline phosphate(1-) + N-acylsphingosine + H+  (cytoplasm)
   Genes: WP_000737580.1 or HPF57_RS00650

Selenoamino acid metabolism
1. Cystathionine Gamma-Lyase, EC 4.4.1.1
   H2O + selenomethionine ⇌ 2-Oxobutanoate + Methaneselenol + Ammonium  (cytoplasm)
   Genes: 866346.4.142.peg
2. Selanocystathionine Beta-Synthase, EC 4.2.1.22
   Selenohomocysteine + L-serine → H2O + Selenocystathionine  (cytoplasm)
   Genes: HPF57_RS00635

Taurine and hypotaurine metabolism
1. 3-Sulfoalanine Carboxy-Lyase, EC 4.1.1.15, 4.1.1.29
   L-cysteate(1-) + H+ → CO2 + Taurine  (cytoplasm)
   Genes: HPF57_RS05065 or WP_001158596.1
2. L-arginine:taurine amidinotransferase
   L-arginine + Taurine ⇌ Ornithine + Taurocyamine  (cytoplasm)
   Genes: HPF57_RS07260 or WP_001155136.1

Histone phosphorylation
1. [Protein]-L-serine epimerase
   Protein serine ⇌ [Protein]-D-serine  (cytoplasm)
   Genes: WP_000690359.1 or HPF57_RS02910
2. ATP:protein-L-histidine N(pi)-phosphotransferase
   ATP + Protein histidine → ADP + H+ + Protein N-pros-phosphohistidine  (cytoplasm)
   Genes: HPF57_RS04635 or WP_000404849.1

Limonene and pinene degradation
1. cis-2-Methyl-5-isopropylhexa-2,5-dienal dehydrogenase
   cis-2-Methyl-5-isopropylhexa-2,5-dienal + H2O + NAD+ ⇌ cis-2-Methyl-5-isopropylhexa-2,5-dienoic acid + 2 H+ + NADH  (cytoplasm)
   Genes: WP_000860907.1 or HPF57_RS05885
2. trans-2-Methyl-5-isopropylhexa-2,5-dienal dehydrogenase
   H2O + NAD+ + trans-2-Methyl-5-isopropylhexa-2,5-dienal ⇌ 2 H+ + NADH + trans-2-Methyl-5-isopropylhexa-2,5-dienoic acid  (cytoplasm)
   Genes: HPF57_RS05885 or WP_000860907.1

Naphthalene degradation
1. Spore photoproduct lyase (EC 4.1.99.-)
   2-Methylnaphthalene + Fumarate → Naphthyl-2-methyl-succinic acid  (cytoplasm)
   Genes: WP_000601466.1

Cyanoamino acid metabolism
1. (Z)-phenylacetaldehyde-oxime hydro-lyase
   (Z)-Phenylacetaldehyde oxime ⇌ Benzyl cyanide + H2O  (cytoplasm)
   Genes: WP_000917947.1 or HPF57_RS04815

Starch and sucrose metabolism
1. Sucrose:sucrose 1F-beta-D-fructosyltransferase
   2 Sucrose ⇌ 1F-beta-D-Fructosylsucrose + D-glucose  (cytoplasm)
   Genes: WP_000559467.1

Isoquinoline alkaloid biosynthesis
1. S-Adenosyl-L-methionine:unsaturated-phospholipid methyltransferase
   S-Adenosyl-L-methionine + Phospholipid olefinic fatty acid ⇌ S-Adenosyl-L-homocysteine + H+ + Phospholipid methylene fatty acid  (cytoplasm)
   Genes: HPF57_RS07200

Others
1. Peptide-methionine thioredoxin-disulfide S-oxidoreductase
   H2O + Peptide-L-methionine + Oxidized thioredoxin ⇌ Peptide-L-methionine (R)-S-oxide + Reduced thioredoxin  (cytoplasm)
   Genes: HPF57_RS01225 or WP_000866544.1

CoA catabolism
1. ATP:Pantothenate 4-Phosphotransferase, EC 2.7.1.33
   N-[(R)-pantothenoyl]-L-cysteinate + ATP ⇌ N-((R)-4-Phosphopantothenoyl)-L-cysteine + ADP + H+  (cytoplasm)
   Genes: WP_041201875.1

Bile acid synthesis
1. Alcohol Dehydrogenase Bile Acid Biosynthesis
   NAD+ + 5beta-cholestane-3alpha,7alpha,26-triol ⇌ H+ + NADH + 3alpha,7alpha-dihydroxy-5beta-cholestan-26-al  (cytoplasm)
   Genes: HPF57_RS05440